Biotin metabolism in Geoalkalibacter subterraneus
Subsystem of KBase model GCF_000827125.1, a genome-scale metabolic model of Geoalkalibacter subterraneus. It holds 4 reactions and 4 genes.
The model file names no subsystems; reactions are grouped by the subsystem or pathway that their identifiers have in BiGG, VMH, KEGG or MetaCyc, so a group may be only a fragment of its pathway.

1. 6-Carboxyhyxanoate:CoA ligase (AMP-forming), EC 6.2.1.14
   ATP + CoA + Pimelate → PPi + AMP + H+ + Pimeloyl-CoA  (cytosol)
   Genes: GSUB_RS11425

2. 6-Carboxyhexanoyl-CoA:L-alanine C-carboxyhexanoyltransferase (decarboxylating), EC 2.3.1.47
   L-Alanine + H+ + Pimeloyl-CoA → CoA + CO2 + 8-Amino-7-oxononanoate  (cytosol)
   Genes: GSUB_RS11420

3. S-Adenosyl-L-methionine:8-amino-7-oxononanoate aminotransferase, EC 2.6.1.62
   S-Adenosyl-L-methionine + 8-Amino-7-oxononanoate ⇌ 7-8-Diaminononanoate + S-Adenosyl-4-methylthio-2-oxobutanoate  (cytosol)
   Genes: GSUB_RS09020

4. 7,8-Diaminononanoate:carbon-dioxide cyclo-ligase, EC 6.3.3.3
   ATP + CO2 + 7-8-Diaminononanoate → ADP + Phosphate + 3 H+ + Dethiobiotin  (cytosol)
   Genes: GSUB_RS09025